Transport in an organism or community that the file does not name
Subsystem of bin7.fa_assembly.RAST.mdl (vicru93/Community-scale-metabolic-modelling-in-AD), a genome-scale metabolic model of an organism or community that the file does not name. It holds 24 reactions and 48 genes.
The model file names no subsystems; reactions are grouped by the subsystem or pathway that their identifiers have in BiGG, VMH, KEGG or MetaCyc, so a group may be only a fragment of its pathway.

1. Lead (Pb+2) ABC transporter
   H2O [cytosol] + ATP [cytosol] + Pb [cytosol] → ADP [cytosol] + Phosphate [cytosol] + H+ [cytosol] + Pb [extracellular space]
   Genes: bin7.fa_assembly.RAST.CDS.1164
   MetaNetX MNXR136339

2. phosphate ABC transporter permease protein
   PPi [cytosol] + H+ [cytosol] → PPi [extracellular space] + H+ [extracellular space]
   Genes: bin7.fa_assembly.RAST.CDS.1533 and bin7.fa_assembly.RAST.CDS.1533_mRNA
   MetaNetX MNXR136581

3. Cadmium-translocating P-type ATPase, EC 3.6.3.3, 3.6.3.46
   H2O [cytosol] + ATP [cytosol] + Cd2+ [cytosol] → ADP [cytosol] + Phosphate [cytosol] + H+ [cytosol] + Cd2+ [extracellular space]
   Genes: bin7.fa_assembly.RAST.CDS.1164
   MetaNetX MNXR96495

4. Copper transport via ABC system
   H2O [cytosol] + ATP [cytosol] + Cu2+ [extracellular space] → ADP [cytosol] + Phosphate [cytosol] + Cu2+ [cytosol] + H+ [cytosol]
   Genes: bin7.fa_assembly.RAST.CDS.1164
   MetaNetX MNXR96952

5. nonpolar-amino-acid-transporting ATPase, EC 3.6.3.22
   H2O [cytosol] + ATP [cytosol] + L-Leucine [extracellular space] → ADP [cytosol] + Phosphate [cytosol] + H+ [cytosol] + L-Leucine [cytosol]
   Genes: bin7.fa_assembly.RAST.CDS.1044 and bin7.fa_assembly.RAST.CDS.1044_mRNA and bin7.fa_assembly.RAST.CDS.1679 and bin7.fa_assembly.RAST.CDS.983_mRNA and bin7.fa_assembly.RAST.CDS.1680 and bin7.fa_assembly.RAST.CDS.125_mRNA and bin7.fa_assembly.RAST.CDS.1680_mRNA and bin7.fa_assembly.RAST.CDS.1843_mRNA and bin7.fa_assembly.RAST.CDS.124_mRNA and bin7.fa_assembly.RAST.CDS.1681_mRNA and bin7.fa_assembly.RAST.CDS.1842 and bin7.fa_assembly.RAST.CDS.1842_mRNA and bin7.fa_assembly.RAST.CDS.984 and bin7.fa_assembly.RAST.CDS.1679_mRNA and bin7.fa_assembly.RAST.CDS.125 and bin7.fa_assembly.RAST.CDS.124 and bin7.fa_assembly.RAST.CDS.985_mRNA and bin7.fa_assembly.RAST.CDS.1681 and bin7.fa_assembly.RAST.CDS.1844 and bin7.fa_assembly.RAST.CDS.1844_mRNA and bin7.fa_assembly.RAST.CDS.984_mRNA and bin7.fa_assembly.RAST.CDS.123_mRNA and bin7.fa_assembly.RAST.CDS.983 and bin7.fa_assembly.RAST.CDS.985 and bin7.fa_assembly.RAST.CDS.1043 and bin7.fa_assembly.RAST.CDS.1843 and bin7.fa_assembly.RAST.CDS.1043_mRNA and bin7.fa_assembly.RAST.CDS.123
   MetaNetX MNXR101054

6. phosphate-transporting ATPase, EC 3.6.3.27, 7.3.2.1
   H2O [cytosol] + ATP [cytosol] + Phosphate [extracellular space] → ADP [cytosol] + 2 Phosphate [cytosol] + H+ [cytosol]
   Genes: bin7.fa_assembly.RAST.CDS.1333_mRNA and bin7.fa_assembly.RAST.CDS.1333 and bin7.fa_assembly.RAST.CDS.79_mRNA and bin7.fa_assembly.RAST.CDS.79
   MetaNetX MNXR102870

7. Glycine betaine transport via ABC system, EC 3.A.1.12.-
   H2O [cytosol] + ATP [cytosol] + BET [extracellular space] → ADP [cytosol] + Phosphate [cytosol] + H+ [cytosol] + BET [cytosol]
   Genes: bin7.fa_assembly.RAST.CDS.714
   MetaNetX MNXR100314

8. Biotin ABC transporter
   H2O [cytosol] + ATP [cytosol] + BIOT [extracellular space] → ADP [cytosol] + Phosphate [cytosol] + H+ [cytosol] + BIOT [cytosol]
   Genes: bin7.fa_assembly.RAST.CDS.1568_mRNA and bin7.fa_assembly.RAST.CDS.1568
   MetaNetX MNXR134811

9. Uracil permease, EC 2.A.40.-.-
   H+ [extracellular space] + Uracil [extracellular space] ⇌ H+ [cytosol] + Uracil [cytosol]
   Genes: bin7.fa_assembly.RAST.CDS.926 or bin7.fa_assembly.RAST.CDS.926
   MetaNetX MNXR105148

10. TRANS-RXN-213.ce
   Formate [cytosol] + Oxalate [extracellular space] ⇌ Formate [extracellular space] + Oxalate [cytosol]
   Genes: bin7.fa_assembly.RAST.CDS.1470_mRNA and bin7.fa_assembly.RAST.CDS.1470
   MetaNetX MNXR102242

11. sul00010_c
   Formate [cytosol] + 3 H+ [cytosol] + 2 Cytochrome c3+ [cytosol] → CO2 [cytosol] + H+ [extracellular space] + 2 Cytochrome c2+ [cytosol]
   Genes: bin7.fa_assembly.RAST.CDS.1776

12. Zn2+:proton symport
   Zn2+ [extracellular space] + H+ [extracellular space] → Zn2+ [cytosol] + H+ [cytosol]
   Genes: bin7.fa_assembly.RAST.CDS.1153 and bin7.fa_assembly.RAST.CDS.1494 and bin7.fa_assembly.RAST.CDS.1494_mRNA and bin7.fa_assembly.RAST.CDS.1153_mRNA

13. Tetrathionate transport in via proton symport
   H+ [extracellular space] + Tetrathionate [extracellular space] ⇌ H+ [cytosol] + Tetrathionate [cytosol]
   MetaNetX MNXR135015

14. D-lactate transport via proton symport (periplasm)
   H+ [extracellular space] + D-Lactate [extracellular space] ⇌ H+ [cytosol] + D-Lactate [cytosol]
   MetaNetX MNXR97838

15. 4-Hydroxybenzoate transport via proton symport
   H+ [extracellular space] + 4-Hydroxybenzoate [extracellular space] → 4-Hydroxybenzoate [cytosol] + H+ [cytosol]
   MetaNetX MNXR105109

16. AMP transport in/out via proton symport
   AMP [extracellular space] + H+ [extracellular space] → AMP [cytosol] + H+ [cytosol]
   MetaNetX MNXR95831

17. Glutathione transport via proton symport
   GSH [extracellular space] + H+ [extracellular space] → GSH [cytosol] + H+ [cytosol]
   MetaNetX MNXR137062

18. citrate transport in via Co complex
   H+ [extracellular space] + Citrate [extracellular space] + Co2+ [extracellular space] → H+ [cytosol] + Citrate [cytosol] + Co2+ [cytosol]
   MetaNetX MNXR96743

19. riboflavin transport in via proton symport
   H+ [extracellular space] + Riboflavin [extracellular space] → H+ [cytosol] + Riboflavin [cytosol]
   MetaNetX MNXR104030

20. chorismate transport in/out via proton symport
   H+ [extracellular space] + Chorismate [extracellular space] → H+ [cytosol] + Chorismate [cytosol]
   MetaNetX MNXR96710

21. isocitrate transport in via Mg complex
   H+ [extracellular space] + Mg [extracellular space] + Isocitrate [extracellular space] → H+ [cytosol] + Mg [cytosol] + Isocitrate [cytosol]
   MetaNetX MNXR100786

22. folate transport via proton simport
   H+ [extracellular space] + Folate [extracellular space] → H+ [cytosol] + Folate [cytosol]
   MetaNetX MNXR99612

23. calcium efflux  via ABC system, EC 3.6.3.-, 3.6.3.8
   H2O [cytosol] + ATP [cytosol] + Ca2+ [cytosol] → ADP [cytosol] + Phosphate [cytosol] + Ca2+ [extracellular space] + H+ [cytosol]
   Genes: bin7.fa_assembly.RAST.CDS.30 and bin7.fa_assembly.RAST.CDS.30_mRNA
   MetaNetX MNXR96435

24. citrate-Ca2+:H+ symporter
   Ca2+ [extracellular space] + H+ [extracellular space] + Citrate [extracellular space] → Ca2+ [cytosol] + H+ [cytosol] + Citrate [cytosol]
   MetaNetX MNXR96744